iML1515_trimmed (MathCancer/PhysiCell): Glycolysis / Gluconeogenesis
Organism: Escherichia coli str. K-12 substr. MG1655
22 reactions and 34 genes.
The model file names no subsystems; reactions are grouped by the subsystem or pathway that their identifiers have in BiGG, VMH, KEGG or MetaCyc, so a group may be only a fragment of its pathway.

- D-Glycerate 2-phosphate ⇌ H2O + Phosphoenolpyruvate in the cytosol. Enolase (EC 4.2.1.11), encoded by eno [b2779].
- ADP + H+ + Phosphoenolpyruvate → ATP + Pyruvate in the cytosol. Pyruvate kinase (EC 2.7.1.40), encoded by pykA [b1854] or pykF [b1676].
- ATP + H2O + Pyruvate → AMP + 2 H+ + Phosphoenolpyruvate + Phosphate in the cytosol. Phosphoenolpyruvate synthase (EC 2.7.9.2), encoded by ppsA [b1702].
- Coenzyme A + Nicotinamide adenine dinucleotide + Pyruvate → Acetyl-CoA + CO2 + Nicotinamide adenine dinucleotide - reduced in the cytosol. Pyruvate dehydrogenase (EC 1.8.1.4, 1.2.1.51, 1.2.4.1, 2.3.1.12), encoded by aceF [b0115] and lpd [b0116] and aceE [b0114].
- D-Glycerate 2-phosphate ⇌ 3-Phospho-D-glycerate in the cytosol. Phosphoglycerate mutase (EC 5.4.2.1, 5.4.2.11, 5.4.2.12), encoded by gpmA [b0755] or gpmM [b3612].
- 3-Phospho-D-glycerate + ATP ⇌ 3-Phospho-D-glyceroyl phosphate + ADP in the cytosol. Phosphoglycerate kinase (EC 2.7.2.3), encoded by pgk [b2926].
- Glyceraldehyde 3-phosphate + Nicotinamide adenine dinucleotide + Phosphate ⇌ 3-Phospho-D-glyceroyl phosphate + H+ + Nicotinamide adenine dinucleotide - reduced in the cytosol. Glyceraldehyde-3-phosphate dehydrogenase (EC 1.2.1.12, 1.2.1.59), encoded by gapA [b1779].
- D-Fructose 1,6-bisphosphate + H2O → D-Fructose 6-phosphate + Phosphate in the cytosol. Fructose-bisphosphatase (EC 3.1.3.11), encoded by fbp [b4232] or glpX [b3925] or yggF [b2930] or yidA [b3697].
- D-Glucose 6-phosphate ⇌ D-Fructose 6-phosphate in the cytosol. Glucose-6-phosphate isomerase (EC 5.3.1.9), encoded by pgi [b4025].
- D-Fructose 6-phosphate ⇌ Dihydroxyacetone + Glyceraldehyde 3-phosphate in the cytosol. Fructose 6-phosphate aldolase (EC 4.1.2), encoded by fsaA [b0825] or fsaB [b3946].
- D-Fructose 1,6-bisphosphate ⇌ Dihydroxyacetone phosphate + Glyceraldehyde 3-phosphate in the cytosol. Fructose-bisphosphate aldolase (EC 4.1.2.13), encoded by fbaA [b2925] or fbaB [b2097].
- Dihydroxyacetone phosphate ⇌ Glyceraldehyde 3-phosphate in the cytosol. Triose-phosphate isomerase (EC 5.3.1.1), encoded by tpiA [b3919].
- ATP + D-Fructose 6-phosphate → ADP + D-Fructose 1,6-bisphosphate + H+ in the cytosol. Phosphofructokinase (EC 2.7.1.11), encoded by pfkA [b3916] or pfkB [b1723].
- ATP + D-Glucose 1-phosphate + H+ → ADPglucose + Diphosphate in the cytosol. Glucose-1-phosphate adenylyltransferase (EC 2.7.7.27), encoded by glgC [b3430].
- ADPglucose → ADP + Glycogen + H+ in the cytosol. Glycogen synthase (ADPGlc) (EC 2.4.1.21), encoded by glgA [b3429].
- Glycogen + Phosphate → D-Glucose 1-phosphate in the cytosol. Glycogen phosphorylase, encoded by glgP [b3428] or malP [b3417].
- D-Glucose 1-phosphate + H2O → D-Glucose + Phosphate in the cytosol. Glucose-1-phosphatase (EC 3.1.3.10), encoded by hxpA [b2293] or yihX [b3885] or yidA [b3697].
- ATP + D-Glucose → ADP + D-Glucose 6-phosphate + H+ in the cytosol. Hexokinase (D-glucose:ATP) (EC 2.7.1.1, 2.7.1.2), encoded by glk [b2388].
- D-Glucose 6-phosphate + H2O → D-Glucose + Phosphate in the cytosol. Glucose-6-phosphate phosphatase (EC 3.1.3.9, 3.1.3.58), encoded by ybiV [b0822] or yigL [b3826] or hxpA [b2293].
- Glycogen → Branching glycogen in the cytosol. 1,4-alpha-glucan branching enzyme (glycogen -> bglycogen) (EC 2.4.1.18), encoded by glgB [b3432].
- Branching glycogen + Phosphate → D-Glucose 1-phosphate in the cytosol. Glycogen phosphorylase (EC 2.4.1.1), encoded by malP [b3417] or glgP [b3428].
- Branching glycogen → Glycogen in the cytosol. Glycogen debranching enzyme (bglycogen -> glycogen) (EC 2.4.1.18), encoded by glgX [b3431].